Cysteine and methionine metabolism in Bifidobacterium thermophilum RBL67
Subsystem of KBase model GCF_000347695.1, a genome-scale metabolic model of Bifidobacterium thermophilum RBL67. It holds 10 reactions and 11 genes.
The model file names no subsystems; reactions are grouped by the subsystem or pathway that their identifiers have in BiGG, VMH, KEGG or MetaCyc, so a group may be only a fragment of its pathway.

1. acetyl-CoA:L-serine O-acetyltransferase (rxn00423_c0), EC 2.3.1.30
   Acetyl-CoA + L-Serine -> CoA + O-Acetyl-L-serine  (cytosol)
   Genes: D805_RS01630
   KEGG R00586

2. Methylthioadenosine methylthioribohydrolase (rxn01021_c0), EC 3.2.2.16, 3.2.2.9
   H2O + 5-Methylthioadenosine <-> Adenine + 5-Methylthio-D-ribose  (cytosol)
   Genes: D805_RS06950 and D805_RS00835
   KEGG R01401

3. S-Adenosyl-L-homocysteine homocysteinylribohydrolase (rxn00143_c0), EC 3.2.2.9
   H2O + S-Adenosyl-homocysteine <-> Adenine + S-Ribosylhomocysteine  (cytosol)
   Genes: D805_RS06950 and D805_RS00835
   KEGG R00194

4. O-acetyl-L-homoserine acetate-lyase (L-homocysteine forming) (rxn06078_c0)
   H2S2O3 + O-Acetyl-L-homoserine + trdrd -> Acetate + H+ + Sulfite + Homocysteine + trdox  (cytosol)
   Genes: D805_RS03520 and D805_RS02280 and D805_RS06535
   KEGG R02026

5. 5-Methyltetrahydropteroyltri-L-glutamate:L-homocysteine S-methyltransferase (rxn03052_c0), EC 2.1.1.14
   Homocysteine + 5-Methyltetrahydropteroyltri-L-glutamate <-> L-Methionine + Tetrahydropteroyltri-L-glutamate  (cytosol)
   Genes: D805_RS05015
   KEGG R04405

6. ATP:L-methionine S-adenosyltransferase (rxn00126_c0), EC 2.5.1.6
   H2O + ATP + L-Methionine -> Phosphate + PPi + S-Adenosyl-L-methionine + H+  (cytosol)
   Genes: D805_RS05320 and D805_RS02270
   KEGG R00177

7. L-Cysteine hydrogen-sulfide-lyase (deaminating; pyruvate-forming) (rxn00566_c0), EC 4.1.99.1, 4.4.1.1, 4.4.1.28
   H2O + L-Cysteine -> NH3 + Pyruvate + H+ + H2S  (cytosol)
   Genes: D805_RS05660 and D805_RS02265
   KEGG R00782

8. O4-succinyl-L-homoserine:hydrogen sulfide S-(3-amino-3-carboxypropyl)transferase (rxn05957_c0), EC 2.5.1.-, 2.5.1.48
   H2S + O-Succinyl-L-homoserine -> Succinate + Homocysteine  (cytosol)
   Genes: D805_RS03520 and D805_RS02280 and D805_RS06535
   KEGG R01288

9. O-acetyl-L-homoserine:hydrogen sulfide S-(3-amino-3-carboxypropyl)transferase (rxn00952_c0), EC 2.5.1.49, 4.2.99.10
   H2S + O-Acetyl-L-homoserine -> Acetate + Homocysteine  (cytosol)
   Genes: D805_RS03520 and D805_RS02280 and D805_RS06535
   KEGG R01287

10. Succinyl-CoA:L-homoserine O-succinyltransferase (rxn01304_c0), EC 2.3.1.46
   Succinyl-CoA + L-Homoserine -> CoA + O-Succinyl-L-homoserine  (cytosol)
   KEGG R01777